Valine, leucine and isoleucine degradation in an organism or community that the file does not name
Subsystem of SRR9206390.asm1 (Gibbons-Lab/2021_microbiome_course_data), a genome-scale metabolic model of an organism or community that the file does not name. It holds 9 reactions and 10 genes.
The model file names no subsystems; reactions are grouped by the subsystem or pathway that their identifiers have in BiGG, VMH, KEGG or MetaCyc, so a group may be only a fragment of its pathway.

reaction | equation | compartment | EC | gene rule | PMID
2 Methylprop 2 enoyl CoA  2 Methylbut 2 enoyl CoA | Trans-2-Methylbut-2-enoyl-CoA + H2O -> (S)-3-Hydroxy-2-methylbutyryl-CoA | cytosol | 4.2.1.17 | k141_17_214 | -
3 hydroxyacyl CoA dehydrogenase  2 Methylacetoacetyl CoA | (S)-3-Hydroxy-2-methylbutyryl-CoA + NAD+ <-> 2-Methyl-3-acetoacetyl-CoA + H+ + NADH | cytosol | 1.1.1.178, 1.1.1.35 | k141_4_17 | -
2-Methylacetyl-CoA thiolase | 2-Methyl-3-acetoacetyl-CoA + CoA -> Acetyl-CoA + Propanoyl-CoA | cytosol | 2.3.1.16, 2.3.1.9 | - | -
Methylcrotonoyl-CoA carboxylase | 3-Methylbut-2-enoyl-CoA + ATP + Bicarbonate -> 3-Methylglutaconyl-CoA + ADP + H+ + Phosphate | cytosol | 6.4.1.4 | (k141_21_191 and k141_23_322) or (k141_23_322 and k141_23_324) | -
Methylglutaconyl-CoA hydratase | 3-Methylglutaconyl-CoA + H2O <-> Hydroxymethylglutaryl CoA | cytosol | 4.2.1.18 | - | -
2-oxoisovalerate dehydrogenase (acylating; 4-methyl-2-oxopentaoate) | 4-Methyl-2-oxopentanoate + CoA + NAD+ <-> CO2 + Isovaleryl-CoA + NADH | cytosol | 1.2.1.25 | k141_55_32 or k141_62_78 or (k141_45_81 and k141_45_82) or (k141_45_79 and k141_45_81 and k141_45_82) or (k141_45_81 and k141_45_82 and k141_55_32) or (k141_45_81 and k141_45_82 and k141_62_78) | -
2-oxoisovalerate dehydrogenase (acylating; 3-methyl-2-oxobutanoate) | 3-Methyl-2-oxobutanoate + CoA + NAD+ -> CO2 + Isobutyryl-CoA + NADH | cytosol | 1.2.1.25 | k141_55_32 or k141_62_78 or (k141_45_81 and k141_45_82) or (k141_45_79 and k141_45_81 and k141_45_82) or (k141_45_81 and k141_45_82 and k141_55_32) or (k141_45_81 and k141_45_82 and k141_62_78) | -
R02661 | FAD + Isobutyryl-CoA <-> 2-Methylprop-2-enoyl-CoA + FADH2 | cytosol | - | - | -
2-oxoisovalerate dehydrogenase (acylating; 3-methyl-2-oxopentanoate) | (S)-3-Methyl-2-oxopentanoate + CoA + NAD+ -> 2-Methylbutanoyl-CoA + CO2 + NADH | cytosol | 1.2.1.25 | k141_55_32 or k141_62_78 or (k141_45_81 and k141_45_82) or (k141_45_79 and k141_45_81 and k141_45_82) or (k141_45_81 and k141_45_82 and k141_55_32) or (k141_45_81 and k141_45_82 and k141_62_78) | -

Genes: k141_17_214, k141_4_17, k141_21_191, k141_23_322, k141_23_324, k141_55_32, k141_62_78, k141_45_81, k141_45_82, k141_45_79